Organism: Rattus norvegicus
Category: Metabolite Pathway / Metabolic
Propagated by homology from SMP0025450

## Description
A triglyceride (TG, triacylglycerol, TAG, or triacylglyceride) is an ester derived from glycerol and three fatty acids. Triglycerides are the main constituents of body fat in humans and other animals, as well as vegetable fat. They are also present in the blood to enable the bidirectional transference of adipose fat and blood glucose from the liver, and are a major component of human skin oils. (Wikipedia) De novo biosynthesis of triglycerides is also known as the phosphatidic acid pathway, and it is mainly associated with the liver and adipose tissue. All membrane-localized enzymes are coloured dark green in the image. First, dihydroxyacetone phosphate (or glycerone phosphate) from glycolysis is used by the cytosolic enzyme glycerol-3-phosphate dehydrogenase [NAD(+)] to synthesize sn-glycerol 3-phosphate. Second, the mitochondrial outer membrane enzyme glycerol-3-phosphate acyltransferase esterifies an acyl-group to the sn-1 position of sn-glycerol 3-phosphate to form 1-acyl-sn-glycerol 3-phosphate (lysophosphatidic acid or LPA). The next three steps are localized to the endoplasmic reticulum membrane. The enzyme 1-acyl-sn-glycerol-3-phosphate acyltransferase converts LPA into phosphatidic acid (1,2-diacyl-sn-glycerol 3-phosphate) by esterifying an acyl-group to the sn-2 position of the glycerol backbone. Next, magnesium-dependent phosphatidate phosphatase catalyzes the conversion of phosphatidic acid into diacylglycerol. Last, the enzyme diacylglycerol O-acyltransferase synthesizes triacylglycerol from diacylglycerol and a fatty acyl-CoA.

## Proteins
Glycerol-3-phosphate dehydrogenase [NAD(+)], cytoplasmic (Gpd1, Q5I0F4)

## Metabolites
Coenzyme A; DG(22:5(4Z,7Z,10Z,13Z,16Z)/16:0/0:0); Dihydroxyacetone phosphate; Glycerol 3-phosphate; Hydrogen Ion; LysoPA(22:5(4Z,7Z,10Z,13Z,16Z)/0:0); NAD; NADH; Osbondoyl-CoA; PA(22:5(4Z,7Z,10Z,13Z,16Z)/16:0); Phosphate; TG(22:5(4Z,7Z,10Z,13Z,16Z)/16:0/22:5(4Z,7Z,10Z,13Z,16Z)); Water

## Reactions among these elements
1. PA(22:5(4Z,7Z,10Z,13Z,16Z)/16:0) + Water => DG(22:5(4Z,7Z,10Z,13Z,16Z)/16:0/0:0) + Phosphate; enzyme: Phosphatidate phosphatase
2. DG(22:5(4Z,7Z,10Z,13Z,16Z)/16:0/0:0) + Osbondoyl-CoA => TG(22:5(4Z,7Z,10Z,13Z,16Z)/16:0/22:5(4Z,7Z,10Z,13Z,16Z)) + Coenzyme A; enzyme: Diacylglycerol O-acyltransferase
3. Dihydroxyacetone phosphate + NADH => Glycerol 3-phosphate + NAD; enzyme: Glycerol-3-phosphate dehydrogenase [NAD(+)], cytoplasmic
4. Osbondoyl-CoA + Glycerol 3-phosphate => Coenzyme A + LysoPA(22:5(4Z,7Z,10Z,13Z,16Z)/0:0); enzyme: Glycerol-3-phosphate acyltransferase (Gpat2)

## References
PMID 15057822, PMID 22673903

Pathway: De Novo Triacylglycerol Biosynthesis TG(22:5(4Z,7Z,10Z,13Z,16Z)/16:0/22:5(4Z,7Z,10Z,13Z,16Z)) (SMP0173971)